One subsystem of blankName (saracardoso/Metabolic_Models), a genome-scale metabolic model of Homo sapiens: 173 reactions and 4 genes.

1. MAR03538, EC 3.1.1.13
   cholesterol-ester-laur + H2O -> cholesterol + H+ + lauric acid  (lysosome)
   Genes: LIPA or CEL

2. MAR03539, EC 3.1.1.13
   cholesterol-ester-tridec + H2O -> cholesterol + H+ + tridecylic acid  (lysosome)
   Genes: LIPA or CEL

3. MAR03540, EC 3.1.1.13
   cholesterol-ester-myrist + H2O -> cholesterol + H+ + myristic acid  (lysosome)
   Genes: LIPA or CEL

4. MAR03541, EC 3.1.1.13
   cholesterol-ester-9-tetrade + H2O -> (9E)-tetradecenoic acid + cholesterol + H+  (lysosome)
   Genes: LIPA or CEL

5. MAR03542, EC 3.1.1.13
   cholesterol-ester-7-tetrade + H2O -> (7Z)-tetradecenoic acid + cholesterol + H+  (lysosome)
   Genes: LIPA or CEL

6. MAR03543, EC 3.1.1.13
   cholesterol-ester-5-tetra + H2O -> cholesterol + H+ + physeteric acid  (lysosome)
   Genes: LIPA or CEL

7. MAR03544, EC 3.1.1.13
   cholesterol-ester-penta + H2O -> cholesterol + H+ + pentadecylic acid  (lysosome)
   Genes: LIPA or CEL

8. MAR03545, EC 3.1.1.13
   cholesterol-ester-palm + H2O -> cholesterol + H+ + palmitate  (lysosome)
   Genes: LIPA or CEL
   Evidence: PMID 11230747, 8112342

9. MAR03546, EC 3.1.1.13
   cholesterol-ester-7-hexa + H2O -> 7-palmitoleic acid + cholesterol + H+  (lysosome)
   Genes: LIPA or CEL

10. MAR03547, EC 3.1.1.13
   cholesterol-ester-palmn + H2O -> cholesterol + H+ + palmitolate  (lysosome)
   Genes: LIPA or CEL

11. MAR03548, EC 3.1.1.13
   cholesterol-ester-hepta + H2O -> cholesterol + H+ + margaric acid  (lysosome)
   Genes: LIPA or CEL

12. MAR03549, EC 3.1.1.13
   cholesterol-ester-10-hepta + H2O -> (10Z)-heptadecenoic acid + cholesterol + H+  (lysosome)
   Genes: LIPA or CEL

13. MAR03550, EC 3.1.1.13
   cholesterol-ester-9-heptade + H2O -> 9-heptadecylenic acid + cholesterol + H+  (lysosome)
   Genes: LIPA or CEL

14. MAR03551, EC 3.1.1.13
   cholesterol-ester-stea + H2O -> cholesterol + H+ + stearate  (lysosome)
   Genes: LIPA or CEL
   Evidence: PMID 11230747, 8112342

15. MAR03552, EC 3.1.1.13
   cholesterol-ester-ol + H2O -> cholesterol + H+ + oleate  (lysosome)
   Genes: LIPA or CEL
   Evidence: PMID 11230747, 8112342

16. MAR03553, EC 3.1.1.13
   cholesterol-ester-13-octade + H2O -> (13Z)-octadecenoic acid + cholesterol + H+  (lysosome)
   Genes: LIPA or CEL

17. MAR03554, EC 3.1.1.13
   cholesterol-ester-cis-vac + H2O -> cholesterol + cis-vaccenic acid + H+  (lysosome)
   Genes: LIPA or CEL

18. MAR03555, EC 3.1.1.13
   cholesterol-ester-9-octa + H2O -> cholesterol + elaidate + H+  (lysosome)
   Genes: LIPA or CEL

19. MAR03556, EC 3.1.1.13
   cholesterol-ester-7-octade + H2O -> (7Z)-octadecenoic acid + cholesterol + H+  (lysosome)
   Genes: LIPA or CEL

20. MAR03557, EC 3.1.1.13
   cholesterol-ester-6,9-octa + H2O -> (6Z,9Z)-octadecadienoic acid + cholesterol + H+  (lysosome)
   Genes: LIPA or CEL

21. MAR03558, EC 3.1.1.13
   cholesterol-ester-nanode + H2O -> cholesterol + H+ + nonadecylic acid  (lysosome)
   Genes: LIPA or CEL

22. MAR03559, EC 3.1.1.13
   cholesterol-ester-eico + H2O -> cholesterol + eicosanoate + H+  (lysosome)
   Genes: LIPA or CEL

23. MAR03560, EC 3.1.1.13
   cholesterol-ester-13-eicose + H2O -> (13Z)-eicosenoic acid + cholesterol + H+  (lysosome)
   Genes: LIPA or CEL

24. MAR03561, EC 3.1.1.13
   cholesterol-ester-11-eico + H2O -> cholesterol + cis-gondoic acid + H+  (lysosome)
   Genes: LIPA or CEL

25. MAR03562, EC 3.1.1.13
   cholesterol-ester-9-eicose + H2O -> 9-eicosenoic acid + cholesterol + H+  (lysosome)
   Genes: LIPA or CEL

26. MAR03563, EC 3.1.1.13
   cholesterol-ester-8,11-eico + H2O -> 8,11-eicosadienoic acid + cholesterol + H+  (lysosome)
   Genes: LIPA or CEL

27. MAR03564, EC 3.1.1.13
   cholesterol-ester-5,8,11-eico + H2O -> cholesterol + H+ + mead acid  (lysosome)
   Genes: LIPA or CEL

28. MAR03565, EC 3.1.1.13
   cholesterol-ester-heneico + H2O -> cholesterol + H+ + henicosanoic acid  (lysosome)
   Genes: LIPA or CEL

29. MAR03566, EC 3.1.1.13
   cholesterol-ester-docosa + H2O -> behenic acid + cholesterol + H+  (lysosome)
   Genes: LIPA or CEL

30. MAR03567, EC 3.1.1.13
   cholesterol-ester-13-docose + H2O -> cholesterol + cis-erucic acid + H+  (lysosome)
   Genes: LIPA or CEL

31. MAR03568, EC 3.1.1.13
   cholesterol-ester-11-docose + H2O -> cholesterol + cis-cetoleic acid + H+  (lysosome)
   Genes: LIPA or CEL

32. MAR03569, EC 3.1.1.13
   cholesterol-ester-trico + H2O -> cholesterol + H+ + tricosanoic acid  (lysosome)
   Genes: LIPA or CEL

33. MAR03570, EC 3.1.1.13
   cholesterol-ester-tetraco + H2O -> cholesterol + H+ + lignocerate  (lysosome)
   Genes: LIPA or CEL

34. MAR03571, EC 3.1.1.13
   cholesterol-ester-15-tetra + H2O -> cholesterol + H+ + nervonic acid  (lysosome)
   Genes: LIPA or CEL

35. MAR03572, EC 3.1.1.13
   cholesterol-ester-hexacosa + H2O -> cerotic acid + cholesterol + H+  (lysosome)
   Genes: LIPA or CEL

36. MAR03573, EC 3.1.1.13
   cholesterol-ester-hexecose + H2O -> cholesterol + H+ + ximenic acid  (lysosome)
   Genes: LIPA or CEL

37. MAR03574, EC 3.1.1.13
   cholesterol-ester-linolen + H2O -> cholesterol + H+ + linolenate  (lysosome)
   Genes: LIPA or CEL

38. MAR03575, EC 3.1.1.13
   cholesterol-ester-6,9,12,15-octa + H2O -> cholesterol + H+ + stearidonic acid  (lysosome)
   Genes: LIPA or CEL

39. MAR03576, EC 3.1.1.13
   cholesterol-ester-8,11,14,17-eico + H2O -> cholesterol + H+ + omega-3-arachidonic acid  (lysosome)
   Genes: LIPA or CEL

40. MAR03577, EC 3.1.1.13
   cholesterol-ester-5,8,11,14,17-eico + H2O -> cholesterol + EPA + H+  (lysosome)
   Genes: LIPA or CEL

41. MAR03578, EC 3.1.1.13
   cholesterol-ester-7,10,13,16,19-docosa + H2O -> cholesterol + DPA + H+  (lysosome)
   Genes: LIPA or CEL

42. MAR03579, EC 3.1.1.13
   cholesterol-ester-9,12,15,18,21-tetra + H2O -> (9Z,12Z,15Z,18Z,21Z)-TPA + cholesterol + H+  (lysosome)
   Genes: LIPA or CEL

43. MAR03580, EC 3.1.1.13
   cholesterol-ester-6,9,12,15,18,21-tetra + H2O -> (6Z,9Z,12Z,15Z,18Z,21Z)-THA + cholesterol + H+  (lysosome)
   Genes: LIPA or CEL

44. MAR03581, EC 3.1.1.13
   cholesterol-ester-4,7,10,13,16,19-doco + H2O -> cholesterol + DHA + H+  (lysosome)
   Genes: LIPA or CEL

45. MAR03582, EC 3.1.1.13
   cholesterol-ester-11,14,17-eico + H2O -> (11Z,14Z,17Z)-eicosatrienoic acid + cholesterol + H+  (lysosome)
   Genes: LIPA or CEL

46. MAR03583, EC 3.1.1.13
   cholesterol-ester-13,16,19-doco + H2O -> 13,16,19-docosatrienoic acid + cholesterol + H+  (lysosome)
   Genes: LIPA or CEL

47. MAR03584, EC 3.1.1.13
   cholesterol-ester-10,13,16,19-docosa + H2O -> 10,13,16,19-docosatetraenoic acid + cholesterol + H+  (lysosome)
   Genes: LIPA or CEL

48. MAR03585, EC 3.1.1.13
   cholesterol-ester-12,15,18,21-tetracosa + H2O -> 12,15,18,21-tetracosatetraenoic acid + cholesterol + H+  (lysosome)
   Genes: LIPA or CEL

49. MAR03586, EC 3.1.1.13
   cholesterol-ester-lin + H2O -> cholesterol + H+ + linoleate  (lysosome)
   Genes: LIPA or CEL
   Evidence: PMID 11230747, 8112342

50. MAR03587, EC 3.1.1.13
   cholesterol-ester-gamma-lin + H2O -> cholesterol + gamma-linolenate + H+  (lysosome)
   Genes: LIPA or CEL

51. MAR03588, EC 3.1.1.13
   cholesterol-ester-dihomo-gamma + H2O -> cholesterol + dihomo-gamma-linolenate + H+  (lysosome)
   Genes: LIPA or CEL

52. MAR03589, EC 3.1.1.13
   cholesterol-ester-arach + H2O -> arachidonate + cholesterol + H+  (lysosome)
   Genes: LIPA or CEL
   Evidence: PMID 11230747, 8112342

53. MAR03590, EC 3.1.1.13
   cholesterol-ester-7,10,13,16-docosa + H2O -> adrenic acid + cholesterol + H+  (lysosome)
   Genes: LIPA or CEL

54. MAR03591, EC 3.1.1.13
   cholesterol-ester-9,12,15,18-tetraco + H2O -> (9Z,12Z,15Z,18Z)-TTA + cholesterol + H+  (lysosome)
   Genes: LIPA or CEL

55. MAR03592, EC 3.1.1.13
   cholesterol-ester-6,9,12,15,18-tetraco + H2O -> (6Z,9Z,12Z,15Z,18Z)-TPA + cholesterol + H+  (lysosome)
   Genes: LIPA or CEL

56. MAR03593, EC 3.1.1.13
   cholesterol-ester-4,7,10,13,16-docosa + H2O -> (4Z,7Z,10Z,13Z,16Z)-DPA + cholesterol + H+  (lysosome)
   Genes: LIPA or CEL

57. MAR03594, EC 3.1.1.13
   cholesterol-ester-11,14-eicosa + H2O -> (11Z,14Z)-eicosadienoic acid + cholesterol + H+  (lysosome)
   Genes: LIPA or CEL

58. MAR03595, EC 3.1.1.13
   cholesterol-ester-13,16-docosa + H2O -> (13Z,16Z)-docosadienoic acid + cholesterol + H+  (lysosome)
   Genes: LIPA or CEL

59. MAR03596, EC 3.1.1.13
   cholesterol-ester-10,13,16-docosa + H2O -> 10,13,16-docosatriynoic acid + cholesterol + H+  (lysosome)
   Genes: LIPA or CEL

60. MAR03625, EC 2.3.1.26
   cholesterol + lauroyl-CoA -> cholesterol-ester-laur + CoA  (endoplasmic reticulum)
   Genes: SOAT1 or SOAT2

61. MAR03684, EC 3.1.1.13
   cholesterol-ester-laur + H2O -> cholesterol + H+ + lauric acid  (endoplasmic reticulum)
   Genes: LIPA or CEL Closed in the default model.

62. MAR03626, EC 2.3.1.26
   cholesterol + tridecanoyl-CoA -> cholesterol-ester-tridec + CoA  (endoplasmic reticulum)
   Genes: SOAT1 or SOAT2

63. MAR03685, EC 3.1.1.13
   cholesterol-ester-tridec + H2O -> cholesterol + H+ + tridecylic acid  (endoplasmic reticulum)
   Genes: LIPA or CEL Closed in the default model.

64. MAR03627, EC 2.3.1.26
   cholesterol + myristoyl-CoA -> cholesterol-ester-myrist + CoA  (endoplasmic reticulum)
   Genes: SOAT1 or SOAT2

65. MAR03686, EC 3.1.1.13
   cholesterol-ester-myrist + H2O -> cholesterol + H+ + myristic acid  (endoplasmic reticulum)
   Genes: LIPA or CEL Closed in the default model.

66. MAR03628, EC 2.3.1.26
   (9E)-tetradecenoyl-CoA + cholesterol -> cholesterol-ester-9-tetrade + CoA  (endoplasmic reticulum)
   Genes: SOAT1 or SOAT2

67. MAR03687, EC 3.1.1.13
   cholesterol-ester-9-tetrade + H2O -> (9E)-tetradecenoic acid + cholesterol + H+  (endoplasmic reticulum)
   Genes: LIPA or CEL Closed in the default model.

68. MAR03629, EC 2.3.1.26
   (7Z)-tetradecenoyl-CoA + cholesterol -> cholesterol-ester-7-tetrade + CoA  (endoplasmic reticulum)
   Genes: SOAT1 or SOAT2

69. MAR03688, EC 3.1.1.13
   cholesterol-ester-7-tetrade + H2O -> (7Z)-tetradecenoic acid + cholesterol + H+  (endoplasmic reticulum)
   Genes: LIPA or CEL Closed in the default model.

70. MAR03630, EC 2.3.1.26
   5-tetradecenoyl-CoA + cholesterol -> cholesterol-ester-5-tetra + CoA  (endoplasmic reticulum)
   Genes: SOAT1 or SOAT2

71. MAR03689, EC 3.1.1.13
   cholesterol-ester-5-tetra + H2O -> cholesterol + H+ + physeteric acid  (endoplasmic reticulum)
   Genes: LIPA or CEL Closed in the default model.

72. MAR03631, EC 2.3.1.26
   cholesterol + pentadecanoyl-CoA -> cholesterol-ester-penta + CoA  (endoplasmic reticulum)
   Genes: SOAT1 or SOAT2

73. MAR03690, EC 3.1.1.13
   cholesterol-ester-penta + H2O -> cholesterol + H+ + pentadecylic acid  (endoplasmic reticulum)
   Genes: LIPA or CEL Closed in the default model.

74. MAR03632, EC 2.3.1.26
   cholesterol + palmitoyl-CoA -> cholesterol-ester-palm + CoA  (endoplasmic reticulum)
   Genes: SOAT1 or SOAT2
   Evidence: PMID 2760547, 7822296, 9242919

75. MAR03691, EC 3.1.1.13
   cholesterol-ester-palm + H2O -> cholesterol + H+ + palmitate  (endoplasmic reticulum)
   Genes: LIPA or CEL
   Evidence: PMID 11230747, 8112342 Closed in the default model.

76. MAR03633, EC 2.3.1.26
   7-hexadecenoyl-CoA + cholesterol -> cholesterol-ester-7-hexa + CoA  (endoplasmic reticulum)
   Genes: SOAT1 or SOAT2

77. MAR03692, EC 3.1.1.13
   cholesterol-ester-7-hexa + H2O -> 7-palmitoleic acid + cholesterol + H+  (endoplasmic reticulum)
   Genes: LIPA or CEL Closed in the default model.

78. MAR03634, EC 2.3.1.26
   cholesterol + palmitoleoyl-CoA -> cholesterol-ester-palmn + CoA  (endoplasmic reticulum)
   Genes: SOAT1 or SOAT2
   Evidence: PMID 2760547, 7822296, 9242919

79. MAR03693, EC 3.1.1.13
   cholesterol-ester-palmn + H2O -> cholesterol + H+ + palmitolate  (endoplasmic reticulum)
   Genes: LIPA or CEL
   Evidence: PMID 11230747, 8112342 Closed in the default model.

80. MAR03635, EC 2.3.1.26
   cholesterol + heptadecanoyl-CoA -> cholesterol-ester-hepta + CoA  (endoplasmic reticulum)
   Genes: SOAT1 or SOAT2

81. MAR03694, EC 3.1.1.13
   cholesterol-ester-hepta + H2O -> cholesterol + H+ + margaric acid  (endoplasmic reticulum)
   Genes: LIPA or CEL Closed in the default model.

82. MAR03636, EC 2.3.1.26
   (10Z)-heptadecenoyl-CoA + cholesterol -> cholesterol-ester-10-hepta + CoA  (endoplasmic reticulum)
   Genes: SOAT1 or SOAT2

83. MAR03695, EC 3.1.1.13
   cholesterol-ester-10-hepta + H2O -> (10Z)-heptadecenoic acid + cholesterol + H+  (endoplasmic reticulum)
   Genes: LIPA or CEL Closed in the default model.

84. MAR03637, EC 2.3.1.26
   9-heptadecenoyl-CoA + cholesterol -> cholesterol-ester-9-heptade + CoA  (endoplasmic reticulum)
   Genes: SOAT1 or SOAT2

85. MAR03696, EC 3.1.1.13
   cholesterol-ester-9-heptade + H2O -> 9-heptadecylenic acid + cholesterol + H+  (endoplasmic reticulum)
   Genes: LIPA or CEL Closed in the default model.

86. MAR03638, EC 2.3.1.26
   cholesterol + stearoyl-CoA -> cholesterol-ester-stea + CoA  (endoplasmic reticulum)
   Genes: SOAT1 or SOAT2
   Evidence: PMID 2760547, 7822296, 9242919

87. MAR03697, EC 3.1.1.13
   cholesterol-ester-stea + H2O -> cholesterol + H+ + stearate  (endoplasmic reticulum)
   Genes: LIPA or CEL
   Evidence: PMID 11230747, 8112342 Closed in the default model.

88. MAR03639, EC 2.3.1.26
   (13Z)-octadecenoyl-CoA + cholesterol -> cholesterol-ester-13-octade + CoA  (endoplasmic reticulum)
   Genes: SOAT1 or SOAT2

89. MAR03698, EC 3.1.1.13
   cholesterol-ester-13-octade + H2O -> (13Z)-octadecenoic acid + cholesterol + H+  (endoplasmic reticulum)
   Genes: LIPA or CEL Closed in the default model.

90. MAR03640, EC 2.3.1.26
   cholesterol + cis-vaccenoyl-CoA -> cholesterol-ester-cis-vac + CoA  (endoplasmic reticulum)
   Genes: SOAT1 or SOAT2

91. MAR03699, EC 3.1.1.13
   cholesterol-ester-cis-vac + H2O -> cholesterol + cis-vaccenic acid + H+  (endoplasmic reticulum)
   Genes: LIPA or CEL Closed in the default model.

92. MAR03641, EC 2.3.1.26
   cholesterol + oleoyl-CoA -> cholesterol-ester-ol + CoA  (endoplasmic reticulum)
   Genes: SOAT1 or SOAT2
   Evidence: PMID 2760547, 7822296, 9242919

93. MAR03700, EC 3.1.1.13
   cholesterol-ester-ol + H2O -> cholesterol + H+ + oleate  (endoplasmic reticulum)
   Genes: LIPA or CEL
   Evidence: PMID 11230747, 8112342 Closed in the default model.

94. MAR03642, EC 2.3.1.26
   (9E)-octadecenoyl-CoA + cholesterol -> cholesterol-ester-9-octa + CoA  (endoplasmic reticulum)
   Genes: SOAT1 or SOAT2

95. MAR03701, EC 3.1.1.13
   cholesterol-ester-9-octa + H2O -> cholesterol + elaidate + H+  (endoplasmic reticulum)
   Genes: LIPA or CEL Closed in the default model.

96. MAR03643, EC 2.3.1.26
   (7Z)-octadecenoyl-CoA + cholesterol -> cholesterol-ester-7-octade + CoA  (endoplasmic reticulum)
   Genes: SOAT1 or SOAT2

97. MAR03644, EC 2.3.1.26
   (6Z,9Z)-octadecadienoyl-CoA + cholesterol -> cholesterol-ester-6,9-octa + CoA  (endoplasmic reticulum)
   Genes: SOAT1 or SOAT2

98. MAR03703, EC 3.1.1.13
   cholesterol-ester-6,9-octa + H2O -> (6Z,9Z)-octadecadienoic acid + cholesterol + H+  (endoplasmic reticulum)
   Genes: LIPA or CEL Closed in the default model.

99. MAR03645, EC 2.3.1.26
   cholesterol + nonadecanoyl-CoA -> cholesterol-ester-nanode + CoA  (endoplasmic reticulum)
   Genes: SOAT1 or SOAT2

100. MAR03704, EC 3.1.1.13
   cholesterol-ester-nanode + H2O -> cholesterol + H+ + nonadecylic acid  (endoplasmic reticulum)
   Genes: LIPA or CEL Closed in the default model.

101. MAR03646, EC 2.3.1.26
   cholesterol + eicosanoyl-CoA -> cholesterol-ester-eico + CoA  (endoplasmic reticulum)
   Genes: SOAT1 or SOAT2

102. MAR03705, EC 3.1.1.13
   cholesterol-ester-eico + H2O -> cholesterol + eicosanoate + H+  (endoplasmic reticulum)
   Genes: LIPA or CEL Closed in the default model.

103. MAR03647, EC 2.3.1.26
   (13Z)-eicosenoyl-CoA + cholesterol -> cholesterol-ester-13-eicose + CoA  (endoplasmic reticulum)
   Genes: SOAT1 or SOAT2

104. MAR03706, EC 3.1.1.13
   cholesterol-ester-13-eicose + H2O -> (13Z)-eicosenoic acid + cholesterol + H+  (endoplasmic reticulum)
   Genes: LIPA or CEL Closed in the default model.

105. MAR03648, EC 2.3.1.26
   (11Z)-eicosenoyl-CoA + cholesterol -> cholesterol-ester-11-eico + CoA  (endoplasmic reticulum)
   Genes: SOAT1 or SOAT2

106. MAR03707, EC 3.1.1.13
   cholesterol-ester-11-eico + H2O -> cholesterol + cis-gondoic acid + H+  (endoplasmic reticulum)
   Genes: LIPA or CEL Closed in the default model.

107. MAR03649, EC 2.3.1.26
   9-eicosenoyl-CoA + cholesterol -> cholesterol-ester-9-eicose + CoA  (endoplasmic reticulum)
   Genes: SOAT1 or SOAT2

108. MAR03708, EC 3.1.1.13
   cholesterol-ester-9-eicose + H2O -> 9-eicosenoic acid + cholesterol + H+  (endoplasmic reticulum)
   Genes: LIPA or CEL Closed in the default model.

109. MAR03650, EC 2.3.1.26
   (8Z,11Z)-eicosadienoyl-CoA + cholesterol -> cholesterol-ester-8,11-eico + CoA  (endoplasmic reticulum)
   Genes: SOAT1 or SOAT2

110. MAR03709, EC 3.1.1.13
   cholesterol-ester-8,11-eico + H2O -> 8,11-eicosadienoic acid + cholesterol + H+  (endoplasmic reticulum)
   Genes: LIPA or CEL Closed in the default model.

111. MAR03651, EC 2.3.1.26
   (5Z,8Z,11Z)-eicosatrienoyl-CoA + cholesterol -> cholesterol-ester-5,8,11-eico + CoA  (endoplasmic reticulum)
   Genes: SOAT1 or SOAT2

112. MAR03710, EC 3.1.1.13
   cholesterol-ester-5,8,11-eico + H2O -> cholesterol + H+ + mead acid  (endoplasmic reticulum)
   Genes: LIPA or CEL Closed in the default model.

113. MAR03652, EC 2.3.1.26
   cholesterol + heneicosanoyl-CoA -> cholesterol-ester-heneico + CoA  (endoplasmic reticulum)
   Genes: SOAT1 or SOAT2

114. MAR03711, EC 3.1.1.13
   cholesterol-ester-heneico + H2O -> cholesterol + H+ + henicosanoic acid  (endoplasmic reticulum)
   Genes: LIPA or CEL Closed in the default model.

115. MAR03653, EC 2.3.1.26
   cholesterol + docosanoyl-CoA -> cholesterol-ester-docosa + CoA  (endoplasmic reticulum)
   Genes: SOAT1 or SOAT2

116. MAR03712, EC 3.1.1.13
   cholesterol-ester-docosa + H2O -> behenic acid + cholesterol + H+  (endoplasmic reticulum)
   Genes: LIPA or CEL Closed in the default model.

117. MAR03654, EC 2.3.1.26
   (13Z)-docosenoyl-CoA + cholesterol -> cholesterol-ester-13-docose + CoA  (endoplasmic reticulum)
   Genes: SOAT1 or SOAT2

118. MAR03713, EC 3.1.1.13
   cholesterol-ester-13-docose + H2O -> cholesterol + cis-erucic acid + H+  (endoplasmic reticulum)
   Genes: LIPA or CEL Closed in the default model.

119. MAR03655, EC 2.3.1.26
   (11Z)-docosenoyl-CoA + cholesterol -> cholesterol-ester-11-docose + CoA  (endoplasmic reticulum)
   Genes: SOAT1 or SOAT2

120. MAR03714, EC 3.1.1.13
   cholesterol-ester-11-docose + H2O -> cholesterol + cis-cetoleic acid + H+  (endoplasmic reticulum)
   Genes: LIPA or CEL Closed in the default model.

121. MAR03656, EC 2.3.1.26
   cholesterol + tricosanoyl-CoA -> cholesterol-ester-trico + CoA  (endoplasmic reticulum)
   Genes: SOAT1 or SOAT2

122. MAR03715, EC 3.1.1.13
   cholesterol-ester-trico + H2O -> cholesterol + H+ + tricosanoic acid  (endoplasmic reticulum)
   Genes: LIPA or CEL Closed in the default model.

123. MAR03657, EC 2.3.1.26
   cholesterol + tetracosanoyl-CoA -> cholesterol-ester-tetraco + CoA  (endoplasmic reticulum)
   Genes: SOAT1 or SOAT2

124. MAR03716, EC 3.1.1.13
   cholesterol-ester-tetraco + H2O -> cholesterol + H+ + lignocerate  (endoplasmic reticulum)
   Genes: LIPA or CEL Closed in the default model.

125. MAR03658, EC 2.3.1.26
   (15Z)-tetracosenoyl-CoA + cholesterol -> cholesterol-ester-15-tetra + CoA  (endoplasmic reticulum)
   Genes: SOAT1 or SOAT2

126. MAR03717, EC 3.1.1.13
   cholesterol-ester-15-tetra + H2O -> cholesterol + H+ + nervonic acid  (endoplasmic reticulum)
   Genes: LIPA or CEL Closed in the default model.

127. MAR03659, EC 2.3.1.26
   cholesterol + hexacosanoyl-CoA -> cholesterol-ester-hexacosa + CoA  (endoplasmic reticulum)
   Genes: SOAT1 or SOAT2

128. MAR03718, EC 3.1.1.13
   cholesterol-ester-hexacosa + H2O -> cerotic acid + cholesterol + H+  (endoplasmic reticulum)
   Genes: LIPA or CEL Closed in the default model.

129. MAR03660, EC 2.3.1.26
   cholesterol + hexacosenoyl-CoA -> cholesterol-ester-hexecose + CoA  (endoplasmic reticulum)
   Genes: SOAT1 or SOAT2

130. MAR03719, EC 3.1.1.13
   cholesterol-ester-hexecose + H2O -> cholesterol + H+ + ximenic acid  (endoplasmic reticulum)
   Genes: LIPA or CEL Closed in the default model.

131. MAR03661, EC 2.3.1.26
   cholesterol + linolenoyl-CoA -> cholesterol-ester-linolen + CoA  (endoplasmic reticulum)
   Genes: SOAT1 or SOAT2
   Evidence: PMID 2760547, 7822296, 9242919

132. MAR03720, EC 3.1.1.13
   cholesterol-ester-linolen + H2O -> cholesterol + H+ + linolenate  (endoplasmic reticulum)
   Genes: LIPA or CEL
   Evidence: PMID 11230747, 8112342 Closed in the default model.

133. MAR03662, EC 2.3.1.26
   (6Z,9Z,12Z,15Z)-octadecatetraenoyl-CoA + cholesterol -> cholesterol-ester-6,9,12,15-octa + CoA  (endoplasmic reticulum)
   Genes: SOAT1 or SOAT2

134. MAR03721, EC 3.1.1.13
   cholesterol-ester-6,9,12,15-octa + H2O -> cholesterol + H+ + stearidonic acid  (endoplasmic reticulum)
   Genes: LIPA or CEL Closed in the default model.

135. MAR03663, EC 2.3.1.26
   (8Z,11Z,14Z,17Z)-eicosatetraenoyl-CoA + cholesterol -> cholesterol-ester-8,11,14,17-eico + CoA  (endoplasmic reticulum)
   Genes: SOAT1 or SOAT2

136. MAR03722, EC 3.1.1.13
   cholesterol-ester-8,11,14,17-eico + H2O -> cholesterol + H+ + omega-3-arachidonic acid  (endoplasmic reticulum)
   Genes: LIPA or CEL Closed in the default model.

137. MAR03664, EC 2.3.1.26
   (5Z,8Z,11Z,14Z,17Z)-eicosapentaenoyl-CoA + cholesterol -> cholesterol-ester-5,8,11,14,17-eico + CoA  (endoplasmic reticulum)
   Genes: SOAT1 or SOAT2

138. MAR03723, EC 3.1.1.13
   cholesterol-ester-5,8,11,14,17-eico + H2O -> cholesterol + EPA + H+  (endoplasmic reticulum)
   Genes: LIPA or CEL Closed in the default model.

139. MAR03665, EC 2.3.1.26
   (7Z,10Z,13Z,16Z,19Z)-docosapentaenoyl-CoA + cholesterol -> cholesterol-ester-7,10,13,16,19-docosa + CoA  (endoplasmic reticulum)
   Genes: SOAT1 or SOAT2

140. MAR03724, EC 3.1.1.13
   cholesterol-ester-7,10,13,16,19-docosa + H2O -> cholesterol + DPA + H+  (endoplasmic reticulum)
   Genes: LIPA or CEL Closed in the default model.

141. MAR03666, EC 2.3.1.26
   (9Z,12Z,15Z,18Z,21Z)-tetracosapentaenoyl-CoA + cholesterol -> cholesterol-ester-9,12,15,18,21-tetra + CoA  (endoplasmic reticulum)
   Genes: SOAT1 or SOAT2

142. MAR03725, EC 3.1.1.13
   cholesterol-ester-9,12,15,18,21-tetra + H2O -> (9Z,12Z,15Z,18Z,21Z)-TPA + cholesterol + H+  (endoplasmic reticulum)
   Genes: LIPA or CEL Closed in the default model.

143. MAR03667, EC 2.3.1.26
   (6Z,9Z,12Z,15Z,18Z,21Z)-tetracosahexaenoyl-CoA + cholesterol -> cholesterol-ester-6,9,12,15,18,21-tetra + CoA  (endoplasmic reticulum)
   Genes: SOAT1 or SOAT2

144. MAR03726, EC 3.1.1.13
   cholesterol-ester-6,9,12,15,18,21-tetra + H2O -> (6Z,9Z,12Z,15Z,18Z,21Z)-THA + cholesterol + H+  (endoplasmic reticulum)
   Genes: LIPA or CEL Closed in the default model.

145. MAR03668, EC 2.3.1.26
   (4Z,7Z,10Z,13Z,16Z,19Z)-docosahexaenoyl-CoA + cholesterol -> cholesterol-ester-4,7,10,13,16,19-doco + CoA  (endoplasmic reticulum)
   Genes: SOAT1 or SOAT2

146. MAR03727, EC 3.1.1.13
   cholesterol-ester-4,7,10,13,16,19-doco + H2O -> cholesterol + DHA + H+  (endoplasmic reticulum)
   Genes: LIPA or CEL Closed in the default model.

147. MAR03669, EC 2.3.1.26
   (11Z,14Z,17Z)-eicosatrienoyl-CoA + cholesterol -> cholesterol-ester-11,14,17-eico + CoA  (endoplasmic reticulum)
   Genes: SOAT1 or SOAT2

148. MAR03728, EC 3.1.1.13
   cholesterol-ester-11,14,17-eico + H2O -> (11Z,14Z,17Z)-eicosatrienoic acid + cholesterol + H+  (endoplasmic reticulum)
   Genes: LIPA or CEL Closed in the default model.

149. MAR03670, EC 2.3.1.26
   13,16,19-docosatrienoyl-CoA + cholesterol -> cholesterol-ester-13,16,19-doco + CoA  (endoplasmic reticulum)
   Genes: SOAT1 or SOAT2

150. MAR03729, EC 3.1.1.13
   cholesterol-ester-13,16,19-doco + H2O -> 13,16,19-docosatrienoic acid + cholesterol + H+  (endoplasmic reticulum)
   Genes: LIPA or CEL Closed in the default model.

151. MAR03671, EC 2.3.1.26
   10,13,16,19-docosatetraenoyl-CoA + cholesterol -> cholesterol-ester-10,13,16,19-docosa + CoA  (endoplasmic reticulum)
   Genes: SOAT1 or SOAT2

152. MAR03672, EC 2.3.1.26
   12,15,18,21-tetracosatetraenoyl-CoA + cholesterol -> cholesterol-ester-12,15,18,21-tetracosa + CoA  (endoplasmic reticulum)
   Genes: SOAT1 or SOAT2

153. MAR03673, EC 2.3.1.26
   cholesterol + linoleoyl-CoA -> cholesterol-ester-lin + CoA  (endoplasmic reticulum)
   Genes: SOAT1 or SOAT2
   Evidence: PMID 2760547, 7822296, 9242919

154. MAR03732, EC 3.1.1.13
   cholesterol-ester-lin + H2O -> cholesterol + H+ + linoleate  (endoplasmic reticulum)
   Genes: LIPA or CEL
   Evidence: PMID 11230747, 8112342 Closed in the default model.

155. MAR03674, EC 2.3.1.26
   cholesterol + gamma-linolenoyl-CoA -> cholesterol-ester-gamma-lin + CoA  (endoplasmic reticulum)
   Genes: SOAT1 or SOAT2
   Evidence: PMID 2760547, 7822296, 9242919

156. MAR03733, EC 3.1.1.13
   cholesterol-ester-gamma-lin + H2O -> cholesterol + gamma-linolenate + H+  (endoplasmic reticulum)
   Genes: LIPA or CEL
   Evidence: PMID 11230747, 8112342 Closed in the default model.

157. MAR03675, EC 2.3.1.26
   cholesterol + dihomo-gamma-linolenoyl-CoA -> cholesterol-ester-dihomo-gamma + CoA  (endoplasmic reticulum)
   Genes: SOAT1 or SOAT2

158. MAR03734, EC 3.1.1.13
   cholesterol-ester-dihomo-gamma + H2O -> cholesterol + dihomo-gamma-linolenate + H+  (endoplasmic reticulum)
   Genes: LIPA or CEL Closed in the default model.

159. MAR03676, EC 2.3.1.26
   arachidonyl-CoA + cholesterol -> cholesterol-ester-arach + CoA  (endoplasmic reticulum)
   Genes: SOAT1 or SOAT2
   Evidence: PMID 2760547, 7822296, 9242919

160. MAR03735, EC 3.1.1.13
   cholesterol-ester-arach + H2O -> arachidonate + cholesterol + H+  (endoplasmic reticulum)
   Genes: LIPA or CEL
   Evidence: PMID 11230747, 8112342 Closed in the default model.

161. MAR03677, EC 2.3.1.26
   (7Z,10Z,13Z,16Z)-docosatetraenoyl-CoA + cholesterol -> cholesterol-ester-7,10,13,16-docosa + CoA  (endoplasmic reticulum)
   Genes: SOAT1 or SOAT2

162. MAR03736, EC 3.1.1.13
   cholesterol-ester-7,10,13,16-docosa + H2O -> adrenic acid + cholesterol + H+  (endoplasmic reticulum)
   Genes: LIPA or CEL Closed in the default model.

163. MAR03678, EC 2.3.1.26
   (9Z,12Z,15Z,18Z)-tetracosatetraenoyl-CoA + cholesterol -> cholesterol-ester-9,12,15,18-tetraco + CoA  (endoplasmic reticulum)
   Genes: SOAT1 or SOAT2

164. MAR03737, EC 3.1.1.13
   cholesterol-ester-9,12,15,18-tetraco + H2O -> (9Z,12Z,15Z,18Z)-TTA + cholesterol + H+  (endoplasmic reticulum)
   Genes: LIPA or CEL Closed in the default model.

165. MAR03679, EC 2.3.1.26
   (6Z,9Z,12Z,15Z,18Z)-tetracosapentaenoyl-CoA + cholesterol -> cholesterol-ester-6,9,12,15,18-tetraco + CoA  (endoplasmic reticulum)
   Genes: SOAT1 or SOAT2

166. MAR03738, EC 3.1.1.13
   cholesterol-ester-6,9,12,15,18-tetraco + H2O -> (6Z,9Z,12Z,15Z,18Z)-TPA + cholesterol + H+  (endoplasmic reticulum)
   Genes: LIPA or CEL Closed in the default model.

167. MAR03680, EC 2.3.1.26
   (4Z,7Z,10Z,13Z,16Z)-docosapentaenoyl-CoA + cholesterol -> cholesterol-ester-4,7,10,13,16-docosa + CoA  (endoplasmic reticulum)
   Genes: SOAT1 or SOAT2

168. MAR03739, EC 3.1.1.13
   cholesterol-ester-4,7,10,13,16-docosa + H2O -> (4Z,7Z,10Z,13Z,16Z)-DPA + cholesterol + H+  (endoplasmic reticulum)
   Genes: LIPA or CEL Closed in the default model.

169. MAR03681, EC 2.3.1.26
   (11Z,14Z)-eicosadienoyl-CoA + cholesterol -> cholesterol-ester-11,14-eicosa + CoA  (endoplasmic reticulum)
   Genes: SOAT1 or SOAT2

170. MAR03740, EC 3.1.1.13
   cholesterol-ester-11,14-eicosa + H2O -> (11Z,14Z)-eicosadienoic acid + cholesterol + H+  (endoplasmic reticulum)
   Genes: LIPA or CEL Closed in the default model.

171. MAR03682, EC 2.3.1.26
   (13Z,16Z)-docosadienoyl-CoA + cholesterol -> cholesterol-ester-13,16-docosa + CoA  (endoplasmic reticulum)
   Genes: SOAT1 or SOAT2

172. MAR03741, EC 3.1.1.13
   cholesterol-ester-13,16-docosa + H2O -> (13Z,16Z)-docosadienoic acid + cholesterol + H+  (endoplasmic reticulum)
   Genes: LIPA or CEL Closed in the default model.

173. MAR03683, EC 2.3.1.26
   10,13,16-docosatrienoyl-CoA + cholesterol -> cholesterol-ester-10,13,16-docosa + CoA  (endoplasmic reticulum)
   Genes: SOAT1 or SOAT2

Genes: LIPA, CEL, SOAT1, SOAT2

Subsystem: Formation and hydrolysis of cholesterol esters